Aminosugar metabolism in Escherichia coli O103H2 str CVM9450
Subsystem of AGORA2 Escherichia coli O103H2 str CVM9450, a genome-scale metabolic model of Escherichia coli O103H2 str CVM9450, version 2.01. It holds 16 reactions and 29 genes.

1. N-Acetylneuraminate lyase, EC 4.1.3.3
   N-acetylneuraminate → N-acetyl-D-mannosamine + Pyruvate  (cytosol)
   Genes: (BD93_RS22775 or WP_000224714.1) or (BD93_RS22775 or WP_000224714.1)

2. N-Acetyl-D-Mannosamine Kinase, EC 2.7.1.60
   N-acetyl-D-mannosamine + ATP → N-acetyl-D-mannosamine 6-phosphate(2-) + ADP + H+  (cytosol)
   Genes: BD93_RS22760 or WP_000209026.1

3. N-acetylmannosamine 6-phosphate epimerase, EC 5.1.3.9
   N-acetyl-D-mannosamine 6-phosphate(2-) ⇌ N-acetyl-D-glucosamine 6-phosphate(2-)  (cytosol)
   Genes: BD93_RS22765

4. Phosphoacetylglucosamine Mutase, EC 5.4.2.3
   N-acetyl-D-glucosamine 6-phosphate(2-) ⇌ N-Acetyl-D-glucosamine 1-phosphate  (cytosol)
   Genes: WP_000816471.1 or BD93_RS07825 or WP_000090613.1

5. UDP-N-Acetylglucosamine Diphosphorylase, EC 2.7.7.23
   N-Acetyl-D-glucosamine 1-phosphate + H+ + UTP → Diphosphate + UDP-N-acetyl-alpha-D-glucosamine(2-)  (cytosol)
   Genes: 1165941.3.4675_5_4.peg

6. UDP-N-acetylglucosamine 2-epimerase, EC 5.1.3.14
   UDP-N-acetyl-alpha-D-glucosamine(2-) ⇌ UDP-N-acetyl-D-mannosamine  (cytosol)
   Genes: WP_000866672.1 or BD93_RS19265

7. UDP-N-acetyl-D-mannosamine oxidoreductase, EC 1.1.1.336
   H2O + 2 NAD+ + UDP-N-acetyl-D-mannosamine → 3 H+ + 2 NADH + UDP-N-acetyl-D-mannosaminouronate  (cytosol)
   Genes: WP_000006625.1 or BD93_RS19260

8. UDP-N-acetyl-D-glucosamine 2-epimerase (Hydrolysis), EC 3.2.1.183, 5.1.3.14, 5.1.3.7
   H2O + UDP-N-acetyl-alpha-D-glucosamine(2-) ⇌ N-acetyl-D-mannosamine + H+ + UDP  (cytosol)
   Genes: WP_000866672.1 or BD93_RS19265

9. UDP-N-Acetylglucosamine 4-Epimerase, EC 5.1.3.7
   UDP-N-acetyl-alpha-D-glucosamine(2-) ⇌ UDP-N-acetyl-D-galactosamine(2-)  (cytosol)
   Genes: BD93_RS05585 or (BD93_RS05585 or BD93_RS18690 or WP_001265443.1)

10. UDP-N-acetylglucosamine acyltransferase, EC 2.3.1.129
   (R)-3-Hydroxytetradecanoyl-[acyl-carrier protein] + UDP-N-acetyl-alpha-D-glucosamine(2-) ⇌ acyl carrier protein + UDP-3-O-(3-hydroxytetradecanoyl)-N-acetylglucosamine  (cytosol)
   Genes: WP_000565966.1 or BD93_RS14200

11. UDP-N-acetylglucosamine 1-carboxyvinyltransferase (EC 2.5.1.7)
   Phosphoenolpyruvate + UDP-N-acetyl-alpha-D-glucosamine(2-) ⇌ phosphate + UDP-N-acetyl-3-O-(1-carboxyvinyl)-D-glucosamine  (cytosol)
   Genes: WP_000357259.1 or BD93_RS22630

12. N-Acetylglucosamine-6-Phosphate Deacetylase, EC 3.5.1.25
   N-acetyl-D-glucosamine 6-phosphate(2-) + H2O → Acetate + D-Glucosamine 6-phosphate  (cytosol)
   Genes: WP_001368721.1 or BD93_RS05680 or WP_000271153.1

13. Glucosamine-6-Phosphate Deaminase, EC 3.5.99.6
   D-Glucosamine 6-phosphate + H2O → D-Fructose 6-phosphate + Ammonium  (cytosol)
   Genes: WP_000766900.1 or WP_001237066.1 or BD93_RS05685

14. Glutamine-Fructose-6-Phosphate Transaminase, EC 2.6.1.16
   D-Fructose 6-phosphate + L-glutamine → D-Glucosamine 6-phosphate + L-glutamate  (cytosol)
   Genes: 1165941.3.4674.peg

15. UDPglucosamine 4-epimerase
   UDP-glucosamine ⇌ UDP-galactosamine  (cytosol)
   Genes: BD93_RS05585 or WP_001265443.1 or BD93_RS18690

16. Hexokinase (D-Glucosamine:ATP), EC 2.7.1.1, 2.7.1.8
   ATP + D-Glucosamine → ADP + D-Glucosamine 6-phosphate + H+  (cytosol)
   Genes: WP_001208141.1 or BD93_RS12490